Organism: Rattus norvegicus
Category: Metabolic

Summary
A triglyceride (TG, triacylglycerol, TAG, or triacylglyceride) is an ester derived from glycerol and three fatty acids. Triglycerides are the main constituents of body fat in humans and other animals, as well as vegetable fat. They are also present in the blood to enable the bidirectional transference of adipose fat and blood glucose from the liver, and are a major component of human skin oils (Wikipedia). De novo biosynthesis of triglycerides is also known as the phosphatidic acid pathway, and it is mainly associated with the liver and adipose tissue. All membrane-localized enzymes are coloured dark green in the image. First, dihydroxyacetone phosphate (or glycerone phosphate) from glycolysis is used by the cytosolic enzyme glycerol-3-phosphate dehydrogenase [NAD(+)] to synthesize sn-glycerol 3-phosphate. Second, the mitochondrial outer membrane enzyme glycerol-3-phosphate acyltransferase esterifies an acyl-group to the sn-1 position of sn-glycerol 3-phosphate to form 1-acyl-sn-glycerol 3-phosphate (lysophosphatidic acid or LPA). The next three steps are localized to the endoplasmic reticulum membrane. The enzyme 1-acyl-sn-glycerol-3-phosphate acyltransferase converts LPA into phosphatidic acid (1,2-diacyl-sn-glycerol 3-phosphate) by esterifying an acyl-group to the sn-2 position of the glycerol backbone. Next, magnesium-dependent phosphatidate phosphatase catalyzes the conversion of phosphatidic acid into diacylglycerol. Last, the enzyme diacylglycerol O-acyltransferase synthesizes triacylglycerol from diacylglycerol and a fatty acyl-CoA.

Proteins
Glycerol-3-phosphate dehydrogenase [NAD(+)] (Gpd1l, D3ZAP9); Glycerol-3-phosphate acyltransferase 2, mitochondrial (Gpat2, D3ZI76); 1-acylglycerol-3-phosphate O-acyltransferase 1; Lipin 2; Diacylglycerol O-acyltransferase 1 (Dgat1, Q9ERM3)

Metabolites
Adrenoyl-CoA; Arachidonyl-CoA; Coenzyme A; DG(16:0/20:4(5Z,8Z,11Z,14Z)/0:0); Dihydroxyacetone phosphate; Glycerol 3-phosphate; Hydrogen Ion; LPA(16:0/0:0); NAD; NADH; PA(16:0/20:4(5Z,8Z,11Z,14Z)); Palmityl-CoA; Phosphate; TG(16:0/20:4(5Z,8Z,11Z,14Z)/22:4(7Z,10Z,13Z,16Z)); Water

Reactions and transport
1. NADH + Dihydroxyacetone phosphate + Hydrogen Ion => NAD + Glycerol 3-phosphate; catalysed by Glycerol-3-phosphate dehydrogenase [NAD(+)], cytoplasmic (Gpd1l)
2. Palmityl-CoA + Glycerol 3-phosphate => Coenzyme A + LPA(16:0/0:0); catalysed by Glycerol-3-phosphate acyltransferase 2, mitochondrial (Gpat2)
3. Transport: LPA(16:0/0:0) [Mitochondrial Outer Membrane] => LPA(16:0/0:0) [Endoplasmic Reticulum Membrane]
4. Arachidonyl-CoA + LPA(16:0/0:0) => Coenzyme A + PA(16:0/20:4(5Z,8Z,11Z,14Z)); catalysed by 1-acylglycerol-3-phosphate O-acyltransferase 1
5. Water + PA(16:0/20:4(5Z,8Z,11Z,14Z)) => DG(16:0/20:4(5Z,8Z,11Z,14Z)/0:0) + Phosphate; catalysed by Lipin 2
6. DG(16:0/20:4(5Z,8Z,11Z,14Z)/0:0) + Adrenoyl-CoA => Coenzyme A + TG(16:0/20:4(5Z,8Z,11Z,14Z)/22:4(7Z,10Z,13Z,16Z)); catalysed by Diacylglycerol O-acyltransferase (Dgat1)

Linked pathways
Glycolysis via Dihydroxyacetone phosphate

Pathway: De Novo Triacylglycerol Biosynthesis TG(16:0/20:4(5Z,8Z,11Z,14Z)/22:4(7Z,10Z,13Z,16Z)) (SMP0089413, PW090433)